Pathway: Metabolic pathways - Spathaspora passalidarum (part 9 of 9)
KEGG pathway spaa01100
Organism: Spathaspora passalidarum (Eukaryotes > Fungi > Ascomycetes > Pichiomycetes)
Genes are placed on KEGG's reference pathway by orthology. The organism may not use every step.

## Other genes on the map
  SPAPADRAFT_72460: hypothetical protein [K05535; EC 2.4.1.-]
  SPAPADRAFT_52212: hypothetical protein [K05538; EC 2.4.1.-]
  SPAPADRAFT_55855: hypothetical protein [K05538; EC 2.4.1.-]
  SPAPADRAFT_68245: hypothetical protein [K05538; EC 2.4.1.-]
  SPAPADRAFT_72090: hypothetical protein [K05538; EC 2.4.1.-]
  SPAPADRAFT_60097: hypothetical protein [K08738]
  SPAPADRAFT_63149: hypothetical protein [K10256; EC 1.14.19.6, 1.14.19.22]
  NUO17 (SPAPADRAFT_62035): NADH:ubiquinone oxidoreductase 17.2 kd subunit [K11352]
  SPAPADRAFT_62877: hypothetical protein [K11353]
  SPAPADRAFT_59268: hypothetical protein [K19029; EC 2.7.1.105, 3.1.3.46]
  SPAPADRAFT_145399: hypothetical protein [K19030; EC 2.7.1.105, 3.1.3.46]
  TPS3 (SPAPADRAFT_70708): hypothetical protein [K22337]
  SPAPADRAFT_61534: hypothetical protein [K23006; EC 1.14.19.-]
  SPAPADRAFT_138359: hypothetical protein [K25162]

## Modules complete in this genome
  Valine/isoleucine biosynthesis, pyruvate => valine / 2-oxobutanoate => isoleucine (M00019)
  Serine biosynthesis, glycerate-3P => serine (M00020)
  Shikimate pathway, phosphoenolpyruvate + erythrose-4P => chorismate (M00022)
  Tryptophan biosynthesis, chorismate => tryptophan (M00023)
  Phenylalanine biosynthesis, chorismate => phenylpyruvate => phenylalanine (M00024)
  Tyrosine biosynthesis, chorismate => HPP => tyrosine (M00025)
  GABA (gamma-Aminobutyrate) shunt (M00027)
  C10-C20 isoprenoid biosynthesis, non-plant eukaryotes (M00367)
  Histidine biosynthesis, PRPP => histidine (M00026)
  Ornithine biosynthesis, glutamate => ornithine (M00028)
  Lysine biosynthesis, AAA pathway, 2-oxoglutarate => 2-aminoadipate => lysine (M00030)
  Ubiquinone biosynthesis, eukaryotes, 4-hydroxybenzoate + polyprenyl-PP => ubiquinone (M00128)
  De novo purine biosynthesis, PRPP + glutamine => IMP (M00048)
  Adenine ribonucleotide biosynthesis, IMP => ADP,ATP (M00049)
  Guanine ribonucleotide biosynthesis, IMP => GDP,GTP (M00050)
  De novo pyrimidine biosynthesis, glutamine (+ PRPP) => UMP (M00051)
  Pyrimidine ribonucleotide biosynthesis, UMP => UDP/UTP,CDP/CTP (M00052)
  Polyamine biosynthesis, arginine => ornithine => putrescine (M00134)
  Deoxyribonucleotide biosynthesis, ADP/GDP/CDP/UDP => dATP/dGTP/dCTP/dUTP (M00053)
  Methionine salvage pathway (M00034)
  beta-Oxidation, acyl-CoA synthesis (M00086)
  C1-unit interconversion, eukaryotes (M00141)
  N-glycan precursor biosynthesis (M00055)
  Cysteine biosynthesis, homocysteine + serine => cysteine (M00338)
  Succinate dehydrogenase (ubiquinone) (M00148)
  Citrate cycle, first carbon oxidation, oxaloacetate => 2-oxoglutarate (M00010)
  Citrate cycle, second carbon oxidation, 2-oxoglutarate => oxaloacetate (M00011)
  Glyoxylate cycle (M00012)
  Glycolysis, core module involving three-carbon compounds (M00002)
  Gluconeogenesis, oxaloacetate => fructose-6P (M00003)
  Pentose phosphate pathway (Pentose phosphate cycle) (M00004)
  PRPP biosynthesis, ribose-5P => PRPP (M00005)
  Lysine biosynthesis, 2-oxoglutarate => 2-oxoadipate (M00433)
  Pentose phosphate pathway, oxidative phase, glucose-6P => ribulose-5P (M00006)
  Glycolysis (Embden-Meyerhof pathway), glucose => pyruvate (M00001)
  Fatty acid elongation in endoplasmic reticulum (M00415)
  Pentose phosphate pathway, non-oxidative phase, fructose-6P => ribose-5P (M00007)
  Citrate cycle (TCA cycle, Krebs cycle) (M00009)
  Ergocalciferol biosynthesis, FPP => ergosterol/ergocalciferol (M00102)
  Malonate semialdehyde pathway, propanoyl-CoA => acetyl-CoA (M00013)
  Proline biosynthesis, glutamate => proline (M00015)
  Methionine biosynthesis, aspartate => homoserine => methionine (M00017)
  Threonine biosynthesis, aspartate => homoserine => threonine (M00018)
  Coenzyme A biosynthesis, pantothenate => CoA (M00120)
  C5 isoprenoid biosynthesis, mevalonate pathway (M00095)
  Acylglycerol degradation (M00098)
  Sphingosine degradation (M00100)
  Assimilatory sulfate reduction, sulfate => H2S (M00176)
  UDP-Glc biosynthesis, Glc => UDP-Glc (M00549)
  Glycine cleavage system (M00621)
  Galactose degradation, Leloir pathway, galactose => alpha-D-glucose-1P (M00632)
  UDP-Gal biosynthesis, Gal => UDP-Gal (M00554)
  N-glycosylation by oligosaccharyltransferase (M00072)
  Isoleucine biosynthesis, threonine => 2-oxobutanoate => isoleucine (M00570)
  Leucine biosynthesis, 2-oxoisovalerate => 2-oxoisocaproate (M00432)
  Fatty acid biosynthesis, initiation (M00082)
  Fatty acid biosynthesis, elongation (M00083)
  Pyruvate oxidation, pyruvate => acetyl-CoA (M00307)
  Phosphatidylcholine (PC) biosynthesis, PE => PC (M00091)
  Phosphatidylethanolamine (PE) biosynthesis, ethanolamine => PE (M00092)
  Phosphatidylethanolamine (PE) biosynthesis, PA => PS => PE (M00093)
  Ceramide biosynthesis (M00094)
  Heme biosynthesis, animals and fungi, glycine => heme (M00868)
  Arginine biosynthesis, ornithine => arginine (M00844)
  Glycogen degradation, glycogen => glucose-6P (M00855)
  Glycogen biosynthesis, glucose-1P => glycogen/starch (M00854)
  Lipoic acid biosynthesis, eukaryotes, octanoyl-ACP => dihydrolipoyl-H (M00882)
  Lipoic acid biosynthesis, octanoyl-CoA => dihydrolipoyl-E2 (M00884)
  UDP-GlcNAc biosynthesis, eukaryotes, Fru-6P => UDP-GlcNAc (M00892)
  Pyrimidine deoxyribonucleotide biosynthesis, UDP => dTTP (M00938)
  Proline degradation, proline => glutamate (M00970)
  Proline metabolism (M00972)
  Riboflavin biosynthesis, fungi, GTP => riboflavin/FMN/FAD (M00911)
  NAD biosynthesis, tryptophan => quinolinate => NAD (M00912)
  Pyridoxal phosphate biosynthesis, R5P + glyceraldehyde-3P + glutamine => pyridoxal-P (M00916)
  GDP-Man biosynthesis, Man => GDP-Man (M01015)
  GDP-Man biosynthesis, Fru-6P => GDP-Man (M01000)

## Related pathways
  Glycolysis / Gluconeogenesis; Citrate cycle (TCA cycle); Pentose phosphate pathway; Pentose and glucuronate interconversions; Fructose and mannose metabolism; Galactose metabolism; Ascorbate and aldarate metabolism; Fatty acid biosynthesis; Fatty acid elongation; Fatty acid degradation; Steroid biosynthesis; Ubiquinone and other terpenoid-quinone biosynthesis; Oxidative phosphorylation; Arginine biosynthesis; Purine metabolism; Pyrimidine metabolism; Alanine, aspartate and glutamate metabolism; Glycine, serine and threonine metabolism; Monobactam biosynthesis; Cysteine and methionine metabolism; Valine, leucine and isoleucine degradation; Valine, leucine and isoleucine biosynthesis; Lysine biosynthesis; Lysine degradation; Arginine and proline metabolism; Carbapenem biosynthesis; Histidine metabolism; Tyrosine metabolism; Phenylalanine metabolism; Tryptophan metabolism; Phenylalanine, tyrosine and tryptophan biosynthesis; beta-Alanine metabolism; Taurine and hypotaurine metabolism; Phosphonate and phosphinate metabolism; Selenocompound metabolism; Cyanoamino acid metabolism; D-Amino acid metabolism; Glutathione metabolism; Starch and sucrose metabolism; N-Glycan biosynthesis; Other glycan degradation; Various types of N-glycan biosynthesis; Other types of O-glycan biosynthesis; Mannose type O-glycan biosynthesis; Amino sugar and nucleotide sugar metabolism; Glycosaminoglycan degradation; Biosynthesis of various nucleotide sugars; Glycerolipid metabolism; Inositol phosphate metabolism; Glycosylphosphatidylinositol (GPI)-anchor biosynthesis; Glycerophospholipid metabolism; Ether lipid metabolism; Arachidonic acid metabolism; alpha-Linolenic acid metabolism; Sphingolipid metabolism; Glycosphingolipid biosynthesis - ganglio series; Pyruvate metabolism; Glyoxylate and dicarboxylate metabolism; Propanoate metabolism; Butanoate metabolism; C5-Branched dibasic acid metabolism; One carbon pool by folate; Methane metabolism; Carbon fixation by Calvin cycle; Thiamine metabolism; Riboflavin metabolism; Vitamin B6 metabolism; Nicotinate and nicotinamide metabolism; Pantothenate and CoA biosynthesis; Biotin metabolism; Lipoic acid metabolism; Folate biosynthesis; Atrazine degradation; Porphyrin metabolism; Terpenoid backbone biosynthesis; Sesquiterpenoid and triterpenoid biosynthesis; Nitrogen metabolism; Sulfur metabolism; Biosynthesis of various plant secondary metabolites; Biosynthesis of unsaturated fatty acids
